One subsystem of MGYG000318321.gff (ParkinsonLab/ChickenGIT_modeling), a genome-scale metabolic model of an organism or community that the file does not name: 3 reactions and 1 gene.

1. NADPH:oxidized-thioredoxin oxidoreductase, EC 1.8.1.9, 1.6.4.5
   H+ + NADPH + trdox => NADP + trdrd  (cytosol)
   Genes: MGYG000318321_10_39255_38326

2. L-cysteine,glutathione:NADP+ oxidoreductase (disulfide-forming), EC 1.8.1.9, 1.6.4.5
   NADPH + S-Glutathionyl-L-cysteine => NADP + L-Cysteine + GSH  (cytosol)
   Genes: MGYG000318321_10_39255_38326

3. methaneselenol:NADP+ oxidoreductase, EC 1.8.1.9, 1.6.4.5
   2 H+ + 2 NADPH + Methylselenic acid => 2 H2O + 2 NADP + Methaneselenol  (cytosol)
   Genes: MGYG000318321_10_39255_38326

Subsystem: thioredoxin pathway